One subsystem of AGORA2 Escherichia coli 2848050, a genome-scale metabolic model of Escherichia coli 2848050, version 2.01: 13 reactions and 13 genes.

1. adenylsuccinate lyase, EC 4.3.2.2
   N6-(1,2-Dicarboxyethyl)-AMP <-> AMP + Fumarate  (cytosol)
   Genes: (EC2848050_RS06685 or WP_000423729.1) or (WP_000423729.1 or EC2848050_RS06685)

2. adenylosuccinate lyase, EC 4.3.2.2
   (S)-2-[5-Amino-1-(5-phospho-D-ribosyl)imidazole-4-carboxamido]succinate <-> 5-Amino-1-(5-Phospho-D-ribosyl)imidazole-4-carboxamide + Fumarate  (cytosol)
   Genes: (WP_000423729.1 or EC2848050_RS06685) or (EC2848050_RS06685 or WP_000423729.1)

3. Phosphoribosylaminoimidazolecarboxamide Formyltransferase, EC 2.1.2.3
   10-Formyltetrahydrofolate + 5-Amino-1-(5-Phospho-D-ribosyl)imidazole-4-carboxamide <-> 5-Formamido-1-(5-phospho-D-ribosyl)imidazole-4-carboxamide + 5,6,7,8-Tetrahydrofolate  (cytosol)
   Genes: 1116127.3.4354_12.peg

4. IMP Cyclohydrolase, EC 2.1.2.3, 3.5.4.10
   H2O + IMP <-> 5-Formamido-1-(5-phospho-D-ribosyl)imidazole-4-carboxamide  (cytosol)
   Genes: 1116127.3.4354_12.peg

5. Glutamine Phosphoribosyldiphosphate Amidotransferase, EC 2.4.2.14
   L-glutamine + H2O + 5-Phospho-alpha-D-ribose 1-diphosphate -> L-glutamate + Diphosphate + 5-Phospho-beta-D-ribosylamine  (cytosol)
   Genes: 1116127.3.2473.peg

6. phosphoribosylglycinamide synthetase, EC 6.3.4.13
   ATP + Glycine + 5-Phospho-beta-D-ribosylamine -> ADP + N1-(5-Phospho-D-ribosyl)glycinamide + H+ + phosphate  (cytosol)
   Genes: 1116127.3.4353.peg

7. phosphoribosylglycinamide formyltransferase, irreversible, EC 2.1.2.2
   10-Formyltetrahydrofolate + N1-(5-Phospho-D-ribosyl)glycinamide -> N2-Formyl-N1-(5-phospho-D-ribosyl)glycinamide + H+ + 5,6,7,8-Tetrahydrofolate  (cytosol)
   Genes: 1116127.3.2004_4.peg or 1116127.3.2752_3.peg

8. Phosphoribosylformylglycinamidine Synthase, EC 6.3.5.3
   ATP + N2-Formyl-N1-(5-phospho-D-ribosyl)glycinamide + L-glutamine + H2O -> ADP + 2-(Formamido)-N1-(5-phospho-D-ribosyl)acetamidine + L-glutamate + H+ + phosphate  (cytosol)
   Genes: 1116127.3.2826_5_6.peg or 1116127.3.2826_5_6.peg

9. phosphoribosylaminoimidazole synthase, EC 6.3.3.1
   ATP + 2-(Formamido)-N1-(5-phospho-D-ribosyl)acetamidine -> ADP + 5-amino-1-(5-phospho-D-ribosyl)imidazole + 2 H+ + phosphate  (cytosol)
   Genes: 1116127.3.2751_8.peg

10. Phosphoribosylaminoimidazole carboxylase, EC 4.1.1.21
   5-amino-1-(5-phospho-D-ribosyl)imidazole + ATP + Bicarbonate -> 5-amino-1-(5-phospho-D-ribosyl)imidazole-4-carboxylate + ADP + H+ + phosphate  (cytosol)
   Genes: 1116127.3.595_9.peg

11. phosphoribosylaminoimidazolesuccinocarboxamide synthase, EC 6.3.2.6
   5-amino-1-(5-phospho-D-ribosyl)imidazole-4-carboxylate + L-aspartate + ATP -> (S)-2-[5-Amino-1-(5-phospho-D-ribosyl)imidazole-4-carboxamido]succinate + ADP + H+ + phosphate  (cytosol)
   Genes: 1116127.3.2724_10.peg

12. GAR transformylase-T, EC 2.1.2.-
   ATP + Formate + N1-(5-Phospho-D-ribosyl)glycinamide -> ADP + N2-Formyl-N1-(5-phospho-D-ribosyl)glycinamide + H+ + phosphate  (cytosol)
   Genes: EC2848050_RS10215

13. Insosine Kinase, EC 2.7.1.73
   ATP + Inosine -> ADP + H+ + IMP  (cytosol)
   Genes: EC2848050_RS02575

Genes: EC2848050_RS06685, WP_000423729.1, 1116127.3.4354_12.peg, 1116127.3.595_9.peg, 1116127.3.2004_4.peg, 1116127.3.2752_3.peg, EC2848050_RS10215, 1116127.3.2473.peg, EC2848050_RS02575, 1116127.3.4353.peg, 1116127.3.2751_8.peg, 1116127.3.2724_10.peg, 1116127.3.2826_5_6.peg

Subsystem: Purine synthesis